SRR9221964.asm1 (Gibbons-Lab/2021_microbiome_course_data): Histidine metabolism
Organism: an organism or community that the file does not name
19 reactions and 19 genes.
The model file names no subsystems; reactions are grouped by the subsystem or pathway that their identifiers have in BiGG, VMH, KEGG or MetaCyc, so a group may be only a fragment of its pathway.

- N-Formyl-L-glutamate + H2O -> Formate + L-Glutamate + H+ in the cytosol. N Formyl L glutamate amidohydrolase, no gene assigned.
- L-Glutamate + 3-(Imidazol-4-yl)-2-oxopropyl phosphate -> 2-Oxoglutarate + L-Histidinol phosphate in the cytosol. Histidinol-phosphate transaminase (EC 2.6.1.9), encoded by k141_1105_15 or k141_230_1 or (k141_230_1 and k141_800_2). Rhea 23744, 23745; KEGG R03243; MetaNetX MNXR95852.
- H2O + L-Histidinol phosphate -> L-Histidinol + Phosphate in the cytosol. Histidinol-phosphatase (EC 3.1.3.15), encoded by k141_1354_1 or k141_1803_275 or k141_800_3. Rhea 14465, 14466; KEGG R03013; MetaNetX MNXR100642.
- H2O + L-Histidinol + 2 Nicotinamide adenine dinucleotide -> 3 H+ + L-Histidine + 2 Nicotinamide adenine dinucleotide - reduced in the cytosol. Histidinol dehydrogenase, cytosol (EC 1.1.1.23), encoded by k141_1128_3. Rhea 20641, 20642; KEGG R01158; MetaNetX MNXR100587.
- L-Histidine -> Ammonium + Urocanate in the cytosol. Histidase r (EC 4.3.1.3), encoded by k141_684_1. Rhea 21232, 21233; KEGG R01168; MetaNetX MNXR100639.
- H2O + Urocanate -> 4-Imidazolone-5-propanoate in the cytosol. Urocanase (EC 4.2.1.49), no gene assigned. Rhea 13101, 13102; KEGG R02914; MetaNetX MNXR105150.
- 4-Imidazolone-5-propanoate + H2O -> N-Formimidoyl-L-glutamate in the cytosol. Imidazolonepropionase (EC 3.5.2.7), encoded by k141_471_1. Rhea 23660, 23661; KEGG R02288; MetaNetX MNXR100896.
- N-Formimidoyl-L-glutamate + H2O -> Formamide + L-Glutamate in the cytosol. Formimidoylglutamase (EC 3.5.3.8), no gene assigned. Rhea 22492, 22493; KEGG R02285; MetaNetX MNXR99593.
- N-Formimidoyl-L-glutamate + 5,6,7,8-Tetrahydrofolate -> 5-Formiminotetrahydrofolate + L-Glutamate in the cytosol. Formimidoyltransferase cyclodeaminase (EC 2.1.2.5, 4.3.1.4), encoded by k141_851_2. Rhea 15097, 15098; KEGG R02287; MetaNetX MNXR100281.
- H2O + L-Histidinol + 2 Nicotinamide adenine dinucleotide -> 3 H+ + L-Histidine + 2 Nicotinamide adenine dinucleotide - reduced in the cytosol. Histidinol dehydrogenase (EC 1.1.1.23), encoded by k141_1128_3. Rhea 20641, 20642; KEGG R01158; MetaNetX MNXR100587.
- L-Histidinol + Nicotinamide adenine dinucleotide <-> H+ + L-histidinal + Nicotinamide adenine dinucleotide - reduced in the cytosol. Histidinol dehydrogenase step (Histidinal forming), encoded by k141_1128_3.
- H2O + L-histidinal + Nicotinamide adenine dinucleotide -> 2 H+ + L-Histidine + Nicotinamide adenine dinucleotide - reduced in the cytosol. Histidinol dehydrogenase (histidine forming), encoded by k141_1128_3.
- ATP + Alpha-D-Ribose 5-phosphate <-> AMP + H+ + 5-Phospho-alpha-D-ribose 1-diphosphate in the cytosol. Phosphoribosylpyrophosphate synthetase (EC 2.7.6.1), encoded by k141_1149_2 or k141_1484_17. MetaNetX MNXR103215.
- ATP + 5-Phospho-alpha-D-ribose 1-diphosphate -> Diphosphate + 1-(5-Phosphoribosyl)-ATP in the cytosol. ATP phosphoribosyltransferase (EC 2.4.2.17), encoded by k141_1128_2 or k141_915_2. Rhea 18473, 18474; KEGG R01071; MetaNetX MNXR96132.
- H2O + 1-(5-Phosphoribosyl)-ATP -> H+ + Diphosphate + 1-(5-Phosphoribosyl)-AMP in the cytosol. Phosphoribosyl-ATP pyrophosphatase (EC 3.6.1.31), encoded by k141_1128_3 or k141_1531_2 or k141_1531_3 or k141_542_13. Rhea 22828, 22829; KEGG R04035; MetaNetX MNXR103155.
- H2O + 1-(5-Phosphoribosyl)-AMP -> 1-(5-Phosphoribosyl)-5-[(5-phosphoribosylamino)methylideneamino]imidazole-4-carboxamide in the cytosol. Phosphoribosyl-AMP cyclohydrolase (EC 3.5.4.19), encoded by k141_1128_3 or k141_1531_2. Rhea 20049, 20050; KEGG R04037; MetaNetX MNXR103154.
- 1-(5-Phosphoribosyl)-5-[(5-phosphoribosylamino)methylideneamino]imidazole-4-carboxamide <-> 5-[(5-phospho-1-deoxyribulos-1-ylamino)methylideneamino]-1-(5-phosphoribosyl)imidazole-4-carboxamide in the cytosol. 1-(5-phosphoribosyl)-5-[(5-phosphoribosylamino)methylideneamino)imidazole-4-carboxamide isomerase (EC 5.3.1.16), encoded by k141_800_1. Rhea 15469, 15470; KEGG R04640; MetaNetX MNXR103169.
- L-Glutamine + 5-[(5-phospho-1-deoxyribulos-1-ylamino)methylideneamino]-1-(5-phosphoribosyl)imidazole-4-carboxamide -> 5-Amino-1-(5-Phospho-D-ribosyl)imidazole-4-carboxamide + D-erythro-1-(Imidazol-4-yl)glycerol 3-phosphate + L-Glutamate + H+ in the cytosol. Imidazole-glycerol-3-phosphate synthase (EC 2.4.2.-, 4.1.3.-), encoded by k141_1531_1 or k141_800_2 or (k141_800_1 and k141_800_2). Rhea 24793, 24794; KEGG R04558; MetaNetX MNXR100811.
- D-erythro-1-(Imidazol-4-yl)glycerol 3-phosphate -> H2O + 3-(Imidazol-4-yl)-2-oxopropyl phosphate in the cytosol. Imidazoleglycerol-phosphate dehydratase (EC 4.2.1.19), encoded by k141_800_3. Rhea 11040, 11041; KEGG R03457; MetaNetX MNXR100813.